Gut microbiome atlas model msp_0639: Lysine biosynthesis
Organism: Faecalibacterium prausnitzii 6 (metagenomic species pangenome msp_0639)
15 reactions.
The model file names no subsystems; reactions are grouped by the subsystem or pathway that their identifiers have in BiGG, VMH, KEGG or MetaCyc, so a group may be only a fragment of its pathway.

1. L-2-Aminoadipate:2-oxoglutarate aminotransferase (rxn01423), EC 2.6.1.39
   2-Oxoglutarate + L-2-Aminoadipate <-> L-Glutamate + 2-Oxoadipate  (cytosol)

2. Acetyl-L,L-diaminopimelate aminotransferase (rxn03086), EC 2.6.1.-
   2-Oxoglutarate + N-acetyl-LL-2,6-diaminopimelate <-> L-Glutamate + L-2-Acetamido-6-oxopimelate  (cytosol)

3. N-Succinyl-L-2,6-diaminoheptanedioate:2-ocoglytarate (rxn03087), EC 2.6.1.17
   2-Oxoglutarate + N-Succinyl-L-2,6-diaminopimelate <-> L-Glutamate + N-Succinyl-L-2-amino-6-oxopimelate  (cytosol)

4. Acetyl-CoA:L-2,3,4,5-tetrahydrodipicolinate N2-acetyltransferase (rxn03030), EC 2.3.1.89
   H2O + Acetyl-CoA + tetrahydrodipicolinate <-> CoA + L-2-Acetamido-6-oxopimelate  (cytosol)

5. N6-Acetyl-LL-2,6-diaminoheptanedioate amidohydrolase (rxn01972), EC 3.5.1.47
   H2O + N-acetyl-LL-2,6-diaminopimelate -> Acetate + LL-2,6-Diaminopimelate  (cytosol)

6. N-Succinyl-LL-2,6-diaminoheptanedioate amidohydrolase (rxn01973), EC 3.5.1.18
   H2O + N-Succinyl-L-2,6-diaminopimelate <-> Succinate + LL-2,6-Diaminopimelate  (cytosol)

7. LL-2,6-Diaminoheptanedioate 2-epimerase (rxn01974), EC 5.1.1.7
   LL-2,6-Diaminopimelate <-> meso-2,6-Diaminopimelate  (cytosol)

8. meso-2,6-Diaminoheptanedioate carboxy-lyase (rxn00313), EC 4.1.1.20
   H+ + meso-2,6-Diaminopimelate -> CO2 + L-Lysine  (cytosol)

9. N6-(L-1,3-Dicarboxypropyl)-L-lysine:NAD+ oxidoreductase (rxn00510), EC 1.5.1.7
   NADH + 2-Oxoglutarate + L-Lysine + H+ -> H2O + NAD + Saccharopine  (cytosol)

10. meso-2,6-diaminoheptanedioate:NADP+ oxidoreductase (deaminating) (rxn01991), EC 1.4.1.16
   H2O + NADP + meso-2,6-Diaminopimelate <-> NADPH + NH3 + H+ + L-2-Amino-6-oxopimelate  (cytosol)

11. UDP-N-acetylmuramoyl-L-alanyl-D-glutamate:meso-2,6- (rxn02011), EC 6.3.2.13
   ATP + meso-2,6-Diaminopimelate + UDP-N-acetylmuramoyl-L-alanyl-D-glutamate -> ADP + Phosphate + H+ + UDP-N-acetylmuramoyl-L-alanyl-D-gamma-glutamyl-meso-2-6-diaminopimelate  (cytosol)

12. UDP-N-acetylmuramoyl-L-alanyl-D-glutamyl-meso-2,6- (rxn03164), EC 6.3.2.10, 6.3.2.15
   ATP + Ala-Ala + UDP-N-acetylmuramoyl-L-alanyl-D-gamma-glutamyl-meso-2-6-diaminopimelate -> ADP + Phosphate + H+ + UDP-N-acetylmuramoyl-L-alanyl-D-glutamyl-6-carboxy-L-lysyl-D-alanyl- D-alanine  (cytosol)

13. LL-2,6-diaminoheptanedioate:2-oxoglutarate aminotransferase (rxn07441), EC 2.6.1.83
   2-Oxoglutarate + LL-2,6-Diaminopimelate -> H2O + L-Glutamate + H+ + tetrahydrodipicolinate  (cytosol)

14. 2,3,4,5-Tetrahydrodipicolinate:NAD+ oxidoreductase (rxn02928), EC 1.3.1.26
   NAD + tetrahydrodipicolinate <-> NADH + H+ + Dihydrodipicolinate  (cytosol)

15. 2,3,4,5-Tetrahydrodipicolinate:NADP+ oxidoreductase (rxn02929), EC 1.3.1.26
   NADP + tetrahydrodipicolinate <-> NADPH + H+ + Dihydrodipicolinate  (cytosol)